yeast_model (ImNotaGit/MTA): Transport Peroxisomal
Organism: Saccharomyces cerevisiae S288C
44 reactions and 4 genes.

1. 3  4 hydroxyphenyl pyruvate peroxisomal transport via proton symport
   3-4-Hydroxyphenyl-pyruvate [cytosol] + H [cytosol] <-> 3-4-Hydroxyphenyl-pyruvate [peroxisome] + H [peroxisome]

2. 4 hydroxy 2 oxoglutarate peroxisomal transport via diffusion
   4-Hydroxy-2-oxoglutarate [cytosol] <-> 4-Hydroxy-2-oxoglutarate [peroxisome]

3. Acetylcarnitine transport out of peroxisome
   O-Acetylcarnitine [peroxisome] -> O-Acetylcarnitine [cytosol]

4. Acetate transport  peroxisomal
   Acetate [cytosol] <-> Acetate [peroxisome]

5. AKG transporter  peroxisome
   2-Oxoglutarate [cytosol] <-> 2-Oxoglutarate [peroxisome]

6. Aspartate glutamate peroxisomal shuttle
   L-Aspartate [cytosol] + L-Glutamate [peroxisome] <-> L-Aspartate [peroxisome] + L-Glutamate [cytosol]

7. AMPATP transporter  peroxisomal
   AMP [peroxisome] + ATP [cytosol] + H [peroxisome] -> AMP [cytosol] + ATP [peroxisome] + H [cytosol]
   Genes: ANT1 [YPR128C]

8. ADPATP transporter  peroxisomal
   ADP [peroxisome] + ATP [cytosol] + H [peroxisome] -> ADP [cytosol] + ATP [peroxisome] + H [cytosol]
   Genes: ANT1 [YPR128C]

9. CO2 peroxisomal transport
   CO2 [cytosol] <-> CO2 [peroxisome]

10. Carnitine acetylcarnitine carrier  peroxisomal
   O-Acetylcarnitine [peroxisome] + L-Carnitine [cytosol] -> O-Acetylcarnitine [cytosol] + L-Carnitine [peroxisome]

11. Carnitine transport into peroxsiome
   L-Carnitine [cytosol] -> L-Carnitine [peroxisome]

12. Cystathione peroxisomal transport
   L-Cystathionine [cytosol] <-> L-Cystathionine [peroxisome]

13. L erythro 4 hydroxyglutamate peroxisomal transport via diffusion
   L-erythro-4-Hydroxyglutamate [cytosol] <-> L-erythro-4-Hydroxyglutamate [peroxisome]

14. Fatty acid peroxisomal transport
   Decanoate-n-C100 [cytosol] -> Decanoate-n-C100 [peroxisome]

15. Fatty acid peroxisomal transport
   Dodecanoate-n-C120 [cytosol] -> Dodecanoate-n-C120 [peroxisome]

16. Fatty acid peroxisomal transport via ABC system
   ATP [peroxisome] + H2O [peroxisome] + Tetradecanoyl-CoA-n-C140CoA [cytosol] -> ADP [peroxisome] + H [peroxisome] + Phosphate [peroxisome] + Tetradecanoyl-CoA-n-C140CoA [peroxisome]
   Genes: PXA1 [YPL147W] and PXA2 [YKL188C]

17. Fatty acid peroxisomal transport
   tetradecanoate-n-C140 [cytosol] -> tetradecanoate-n-C140 [peroxisome]

18. Fatty acid peroxisomal transport via ABC system
   ATP [peroxisome] + H2O [peroxisome] + Tetradecenoyl-CoA-n-C141CoA [cytosol] -> ADP [peroxisome] + H [peroxisome] + Phosphate [peroxisome] + Tetradecenoyl-CoA-n-C141CoA [peroxisome]
   Genes: PXA1 [YPL147W] and PXA2 [YKL188C]

19. Fatty acid peroxisomal transport
   tetradecenoate-n-C141 [cytosol] -> tetradecenoate-n-C141 [peroxisome]

20. Fatty acyl CoA peroxisomal transport via ABC system
   ATP [peroxisome] + H2O [peroxisome] + Palmitoyl-CoA-n-C160CoA [cytosol] -> ADP [peroxisome] + H [peroxisome] + Phosphate [peroxisome] + Palmitoyl-CoA-n-C160CoA [peroxisome]
   Genes: PXA1 [YPL147W] and PXA2 [YKL188C]

21. Fatty acid peroxisomal transport
   Hexadecanoate-n-C160 [cytosol] -> Hexadecanoate-n-C160 [peroxisome]

22. Fatty acyl CoA peroxisomal transport via ABC system
   ATP [peroxisome] + H2O [peroxisome] + Hexadecenoyl-CoA-n-C161CoA [cytosol] -> ADP [peroxisome] + H [peroxisome] + Hexadecenoyl-CoA-n-C161CoA [peroxisome] + Phosphate [peroxisome]
   Genes: PXA1 [YPL147W] and PXA2 [YKL188C]

23. Fatty acid peroxisomal transport
   Hexadecenoate-n-C161 [cytosol] -> Hexadecenoate-n-C161 [peroxisome]

24. Fatty acyl CoA transport via ABC system
   ATP [peroxisome] + H2O [peroxisome] + Stearoyl-CoA-n-C180CoA [cytosol] -> ADP [peroxisome] + H [peroxisome] + Phosphate [peroxisome] + Stearoyl-CoA-n-C180CoA [peroxisome]
   Genes: PXA1 [YPL147W] and PXA2 [YKL188C]

25. Fatty acyl CoA peroxisomal transport via ABC system
   ATP [peroxisome] + H2O [peroxisome] + Octadecenoyl-CoA-n-C181CoA [cytosol] -> ADP [peroxisome] + H [peroxisome] + Octadecenoyl-CoA-n-C181CoA [peroxisome] + Phosphate [peroxisome]
   Genes: PXA1 [YPL147W] and PXA2 [YKL188C]

26. Fatty acyl CoA peroxisomal transport via ABC system
   ATP [peroxisome] + H2O [peroxisome] + Octadecynoyl-CoA-n-C182CoA [cytosol] -> ADP [peroxisome] + H [peroxisome] + Octadecynoyl-CoA-n-C182CoA [peroxisome] + Phosphate [peroxisome]
   Genes: PXA1 [YPL147W] and PXA2 [YKL188C]

27. Fatty acid peroxisomal transport
   tetracosanoate-n-C240 [cytosol] -> tetracosanoate-n-C240 [peroxisome]
   Genes: FAT1 [YBR041W]

28. Fatty acid peroxisomal transport
   hexacosanoate-n-C260 [cytosol] -> hexacosanoate-n-C260 [peroxisome]
   Genes: FAT1 [YBR041W]

29. Fatty acid peroxisomal transport
   octanoate-n-C80 [cytosol] -> octanoate-n-C80 [peroxisome]

30. Glyoxylate transport  peroxisomal
   Glyoxylate [cytosol] <-> Glyoxylate [peroxisome]

31. H2O transport  peroxisomal
   H2O [cytosol] <-> H2O [peroxisome]

32. Homocysteine peroxisomal transport via proton symport
   H [cytosol] + L-Homocysteine [cytosol] <-> H [peroxisome] + L-Homocysteine [peroxisome]

33. Fatty acid intracellular transport
   Hexacosanoyl-CoA-n-C260CoA [cytosol] <-> Hexacosanoyl-CoA-n-C260CoA [peroxisome]

34. Ammonia peroxisomal transport
   Ammonium [cytosol] <-> Ammonium [peroxisome]

35. NMN peroxisomal transport via proton symport
   H [cytosol] + NMN [cytosol] <-> H [peroxisome] + NMN [peroxisome]

36. Phosphate peroxisomal transport via proton symport
   H [cytosol] + Phosphate [cytosol] <-> H [peroxisome] + Phosphate [peroxisome]

37. Pyruvate peroxisomal transport via proton symport
   H [cytosol] + Pyruvate [cytosol] <-> H [peroxisome] + Pyruvate [peroxisome]

38. Oxidized thioredoxin peroxisomal transport via diffusion
   Oxidized-thioredoxin [cytosol] <-> Oxidized-thioredoxin [peroxisome]

39. Reduced thioredoxin peroxisomal transport via diffusion
   Reduced-thioredoxin [cytosol] <-> Reduced-thioredoxin [peroxisome]

40. Fatty acid intracellular transport
   tetracosanoyl-CoA--n-C240CoA [cytosol] <-> tetracosanoyl-CoA--n-C240CoA [peroxisome]

41. Tyrosine peroxisomal transport via proton symport
   H [cytosol] + L-Tyrosine [cytosol] <-> H [peroxisome] + L-Tyrosine [peroxisome]

42. Citratemalate antiport into peroxisome
   Citrate [peroxisome] + L-Malate [cytosol] <-> Citrate [cytosol] + L-Malate [peroxisome]

43. Citrateisocitrate antiport into peroxisome
   Citrate [cytosol] + Isocitrate [peroxisome] <-> Citrate [peroxisome] + Isocitrate [cytosol]

44. Malateoxaloacetate shuttle
   L-Malate [peroxisome] + Oxaloacetate [cytosol] <-> L-Malate [cytosol] + Oxaloacetate [peroxisome]

Genes: ANT1, PXA1, PXA2, FAT1